322159.8.PATRIC.KEGGprot.bhi (csbl/cdifficile_diet_interactions): Pantothenate and CoA biosynthesis
Organism: an organism or community that the file does not name
13 reactions and 15 genes.
The model file names no subsystems; reactions are grouped by the subsystem or pathway that their identifiers have in BiGG, VMH, KEGG or MetaCyc, so a group may be only a fragment of its pathway.
Identifiers like stc:str0092 are KEGG genes, often of other species, which seem to stand in for this genome's matching genes.

reaction | equation | compartment | EC | gene rule | PMID
rxn37906_c: (R)-Pantoate:NADP+ 2-oxidoreductase | Pantoate + NADP <-> 2-Dehydropantoate + NADPH + H+ | cytosol | 1.1.1.169 | stc:str0092 or mcab:HXZ27_17690 or sdz:Asd1617_00381 | -
rxn06023_c: CoA:apo-[acyl-carrier-protein] pantetheinephosphotransferase | apo-ACP + CoA <-> ACP + Adenosine 3-5-bisphosphate | cytosol | 2.7.8.-, 2.7.8.7 | ste:STER_1702 | -
rxn02128_c: ATP:pantothenate 4'-phosphotransferase | Pantetheine + ATP <-> Phosphopantetheine + ADP + H+ | cytosol | 2.7.1.33, 2.7.1.34 | ste:STER_0851 | -
rxn32643_c: Pantetheine-Phosphate Adenylyltransferase | ATP + Phosphopantetheine -> PPi + Dephospho-CoA | cytosol | 2.7.7.3 | ste:STER_1613 | -
rxn33067_c: Dephospho-Coa Kinase | Dephospho-CoA + ATP -> ADP + CoA + H+ | cytosol | 2.7.1.24 | stl:stu0621 | -
rxn03047_c: ATP:pantothenate 4'-phosphotransferase | N-Pantothenoylcysteine + ATP <-> ADP + H+ + (R)-4'-Phosphopantothenoyl-L-cysteine | cytosol | 2.7.1.33 | ste:STER_0851 | -
rxn02341_c: N-[(R)-4'-Phosphopantothenoyl]-L-cysteine carboxy-lyase | (R)-4'-Phosphopantothenoyl-L-cysteine + H+ -> Phosphopantetheine + CO2 | cytosol | 4.1.1.36 | stn:STND_0780 | -
rxn33164_c: Acetolactate Synthase | 2 Pyruvate + H+ -> CO2 + ALCTT | cytosol | 2.2.1.6 | ste:STER_1850 or stc:str0923 or stc:str1872 | -
rxn33637_c: 2,3-Dihydroxy-3-Methylbutanoate:Nadp+ Oxidoreductase (Isomerizing) | ALCTT + NADPH + H+ <-> 2,3-Dihydroxy-isovalerate + NADP | cytosol | 1.1.1.86 | ste:STER_1848 | -
rxn32553_c: 2,3-Dihydroxy-3-methylbutanoate hydro-lyase | 2,3-Dihydroxy-isovalerate -> H2O + 3-Methyl-2-oxobutanoate | cytosol | 4.2.1.9 | ste:STER_1566 or ste:STER_1851 | -
R03018_c: ATP:pantothenate 4-phosphotransferase | H2O [cytosol] + ATP [cytosol] + PAN [extracellular] -> ADP [cytosol] + Phosphate [cytosol] + H+ [cytosol] + PAN [cytosol] | several | - | - | -
rxn12510_c: ATP:pantothenate 4'-phosphotransferase | PAN + ATP <-> 4-phosphopantothenate + ADP + H+ | cytosol | 2.7.1.33 | ste:STER_0851 | -
rxn09177_c: (R)-4'-Phosphopantothenate:L-Cysteine Ligase | 4-phosphopantothenate + CTP + L-Cysteine -> PPi + CMP + 2 H+ + (R)-4'-Phosphopantothenoyl-L-cysteine | cytosol | 6.3.2.5 | stc:str0790 | -

Genes: stn:STND_0780, stc:str0092, mcab:HXZ27_17690, sdz:Asd1617_00381, ste:STER_1702, stl:stu0621, ste:STER_1613, ste:STER_1848, ste:STER_0851, ste:STER_1566, ste:STER_1851, stc:str0790, ste:STER_1850, stc:str0923, stc:str1872